Thiamine metabolism - Salmonella enterica subsp. enterica serovar Typhi P-stx-12
KEGG pathway sex00730
Organism: Salmonella enterica subsp. enterica serovar Typhi P-stx-12 (Prokaryotes > Bacteria > Enterobacteria > Salmonella)
Genes are placed on KEGG's reference pathway by orthology. The organism may not use every step.
Only part of this genome's gene assignments is listed here.
Class: Metabolism > Metabolism of cofactors and vitamins

Thiamine biosynthesis, prokaryotes, AIR (+ DXP/tyrosine) => TMP/TPP (module M00127, complete in this genome)
1) Sulfur-carrier protein => Adenylyl-[sulfur-carrier protein]. Sulfur-carrier protein + ATP <=> Adenylyl-[sulfur-carrier protein] + Diphosphate (R07459, EC 2.7.7.73). Catalysed by sulfur carrier protein ThiS adenylyltransferase: STBHUCCB_36480.
2) Adenylyl-[sulfur-carrier protein] => Thiocarboxy-[sulfur-carrier protein]. [Enzyme]-S-sulfanylcysteine + Adenylyl-[sulfur-carrier protein] + Reduced acceptor <=> AMP + Thiocarboxy-[sulfur-carrier protein] + [Enzyme]-cysteine + Acceptor (R07461, EC 2.8.1.4). Catalysed by tRNA uracil 4-sulfurtransferase: STBHUCCB_25780.
3) New starting compound: L-Tyrosine => Iminoglycine. L-Tyrosine + S-Adenosyl-L-methionine + Reduced acceptor <=> Iminoglycine + 4-Cresol + 5'-Deoxyadenosine + L-Methionine + Acceptor (R10246, EC 4.1.99.19). Catalysed by 2-iminoacetate synthase: STBHUCCB_36510.
4) 1-Deoxy-D-xylulose 5-phosphate + Iminoglycine + Thiocarboxy-[sulfur-carrier protein] => 2-[(2R,5Z)-2-Carboxy-4-methylthiazol-5(2H)-ylidene]ethyl phosphate. 1-Deoxy-D-xylulose 5-phosphate + Iminoglycine + Thiocarboxy-[sulfur-carrier protein] <=> 2-[(2R,5Z)-2-Carboxy-4-methylthiazol-5(2H)-ylidene]ethyl phosphate + Sulfur-carrier protein + 2 H2O (R10247, EC 2.8.1.10). Catalysed by thiazole synthase: STBHUCCB_36500.
5) 2-[(2R,5Z)-2-Carboxy-4-methylthiazol-5(2H)-ylidene]ethyl phosphate => 2-(2-Carboxy-4-methylthiazol-5-yl)ethyl phosphate. Reaction R09977.
6) New starting compound: Aminoimidazole ribotide => 4-Amino-2-methyl-5-(phosphooxymethyl)pyrimidine. Aminoimidazole ribotide + S-Adenosyl-L-methionine <=> 4-Amino-2-methyl-5-(phosphooxymethyl)pyrimidine + 5'-Deoxyadenosine + L-Methionine + Formate + CO (R03472, EC 4.1.99.17). Catalysed by phosphomethylpyrimidine synthase: STBHUCCB_36460.
7) 4-Amino-2-methyl-5-(phosphooxymethyl)pyrimidine => 4-Amino-5-hydroxymethyl-2-methylpyrimidine diphosphate. ATP + 4-Amino-2-methyl-5-(phosphooxymethyl)pyrimidine <=> ADP + 4-Amino-5-hydroxymethyl-2-methylpyrimidine diphosphate (R04509, EC 2.7.4.7). Catalysed by hydroxymethylpyrimidine/phosphomethylpyrimidine kinase: STBHUCCB_7580.
8) 4-Amino-5-hydroxymethyl-2-methylpyrimidine diphosphate + 2-(2-Carboxy-4-methylthiazol-5-yl)ethyl phosphate => Thiamin monophosphate. 4-Amino-5-hydroxymethyl-2-methylpyrimidine diphosphate + 2-(2-Carboxy-4-methylthiazol-5-yl)ethyl phosphate <=> Thiamin monophosphate + Diphosphate + CO2 (R10712, EC 2.5.1.3). Catalysed by thiamine-phosphate pyrophosphorylase: STBHUCCB_36470.
9) Thiamin monophosphate => Thiamin diphosphate. ATP + Thiamin monophosphate <=> ADP + Thiamin diphosphate (R00617, EC 2.7.4.16). Catalysed by thiamine-monophosphate kinase: STBHUCCB_25840.

Thiamine salvage pathway, HMP/HET => TMP (module M00899, complete in this genome)
1) 5-(2-Hydroxyethyl)-4-methylthiazole => 4-Methyl-5-(2-phosphooxyethyl)thiazole. ATP + 5-(2-Hydroxyethyl)-4-methylthiazole <=> ADP + 4-Methyl-5-(2-phosphooxyethyl)thiazole (R04448, EC 2.7.1.50). Catalysed by hydroxyethylthiazole kinase: STBHUCCB_7570.
2) New starting compound: 4-Amino-5-hydroxymethyl-2-methylpyrimidine => 4-Amino-2-methyl-5-(phosphooxymethyl)pyrimidine. ATP + 4-Amino-5-hydroxymethyl-2-methylpyrimidine <=> ADP + 4-Amino-2-methyl-5-(phosphooxymethyl)pyrimidine (R03471, EC 2.7.1.49). Catalysed by hydroxymethylpyrimidine/phosphomethylpyrimidine kinase: STBHUCCB_7580.
3) 4-Amino-2-methyl-5-(phosphooxymethyl)pyrimidine => 4-Amino-5-hydroxymethyl-2-methylpyrimidine diphosphate. Reaction R04509 (STBHUCCB_7580), as in step 7 of module M00127.
4) 4-Amino-5-hydroxymethyl-2-methylpyrimidine diphosphate + 4-Methyl-5-(2-phosphooxyethyl)thiazole => Thiamin monophosphate. 4-Amino-5-hydroxymethyl-2-methylpyrimidine diphosphate + 4-Methyl-5-(2-phosphooxyethyl)thiazole <=> Diphosphate + Thiamin monophosphate (R03223, EC 2.5.1.3). Catalysed by thiamine-phosphate pyrophosphorylase: STBHUCCB_36470.

Further reactions
* Thiamin monophosphate => Thiamine. Thiamin monophosphate + H2O <=> Thiamine + Orthophosphate (R02135, EC 3.1.3.100). Catalysed by ribosome biogenesis GTPase / thiamine phosphate phosphatase: STBHUCCB_46550.
* Thiamin diphosphate => Thiamin monophosphate. Thiamin diphosphate + H2O <=> Thiamin monophosphate + Orthophosphate (R00615, EC 3.6.1.-). Catalysed by ribosome biogenesis GTPase / thiamine phosphate phosphatase: STBHUCCB_46550.
* Thiamin diphosphate => Thiamin triphosphate. Thiamin diphosphate + ADP <=> Thiamin triphosphate + AMP (R11319, EC 2.7.4.3). Catalysed by adenylate kinase: STBHUCCB_25090.
* Thiamine => Thiamin monophosphate. ATP + Thiamine <=> ADP + Thiamin monophosphate (R02134, EC 2.7.1.89). Catalysed by thiamine kinase: STBHUCCB_18200.
* D-Glyceraldehyde 3-phosphate + Pyruvate => 1-Deoxy-D-xylulose 5-phosphate. Pyruvate + D-Glyceraldehyde 3-phosphate <=> 1-Deoxy-D-xylulose 5-phosphate + CO2 (R05636, EC 2.2.1.7). Catalysed by 1-deoxy-D-xylulose-5-phosphate synthase: STBHUCCB_25810.
* [Enzyme]-cysteine + L-Cysteine => [Enzyme]-S-sulfanylcysteine. [Enzyme]-cysteine + L-Cysteine <=> [Enzyme]-S-sulfanylcysteine + L-Alanine (R07460, EC 2.8.1.7). Catalysed by cysteine desulfurase: STBHUCCB_3380.

Modules complete in this genome
* Thiamine biosynthesis, prokaryotes, AIR (+ DXP/tyrosine) => TMP/TPP (M00127)
* Thiamine salvage pathway, HMP/HET => TMP (M00899)
